L-lysine degradation I in an organism or community that the file does not name
Subsystem of ecoli_k12-draft (kshitijtandon/fisabio-gapseq-workshop), a genome-scale metabolic model of an organism or community that the file does not name. It holds 8 reactions and 19 genes.

reaction | equation | compartment | EC | gene rule | PMID
rxn00322_c0: L-lysine carboxy-lyase (cadaverine-forming) | H+ + L-Lysine -> CO2 + Cadaverine | cytosol | 4.1.1.18 | NP_414728.1 or NP_415220.1 or NP_417440.4 or NP_418541.2 or NP_418555.1 | -
rxn00653_c0: 3-aminopropanal:NAD+ oxidoreductase | 2 H+ + NADH + beta-Alanine <-> H2O + NAD + 3-Aminopropanal | cytosol | 1.2.1.5 | NP_414846.1 or NP_415816.1 or NP_415903.4 or NP_415933.1 or NP_415961.1 or NP_416042.2 or NP_417147.1 or NP_418045.4 | -
rxn00856_c0: putrescine:2-oxoglutarate aminotransferase | 2-Oxoglutarate + Putrescine -> L-Glutamate + 4-Aminobutanal | cytosol | 2.6.1.82 | NP_416262.1 or NP_417544.5 | -
rxn01631_c0: 5-Aminopentanoate:2-oxoglutarate aminotransferase | 2-Oxoglutarate + 5-Aminopentanoate <-> L-Glutamate + 5-Oxopentanoate | cytosol | 2.6.1.48 | NP_415818.1 or NP_416262.1 or NP_417148.1 or NP_417818.1 | -
rxn01729_c0: glutarate-semialdehyde:NAD+ oxidoreductase | H2O + NAD + 5-Oxopentanoate <-> 2 H+ + NADH + Glutarate | cytosol | 1.2.1.20 | NP_414846.1 or NP_415816.1 or NP_415903.4 or NP_415933.1 or NP_415961.1 or NP_416042.2 or NP_416260.1 or NP_417147.1 or NP_418045.4 | -
rxn01851_c0: 4-aminobutanal:NAD+ 1-oxidoreductase | H2O + NAD + 4-Aminobutanal -> 2 H+ + NADH + GABA | cytosol | 1.2.1.19, 1.5.1.35 | NP_414846.1 or NP_415816.1 or NP_415903.4 or NP_415933.1 or NP_415961.1 or NP_416042.2 or NP_417147.1 or NP_418045.4 | -
rxn05118_c0: rxn05118 | 4-Aminobutanal <-> H2O + 1-Pyrroline | cytosol | 2.6.1.82 | NP_416262.1 or NP_417544.5 | -
rxn13788_c0: 1-pyrroline dehydrogenase | 2 H2O + NAD + 1-Pyrroline -> 2 H+ + NADH + GABA | cytosol | 1.2.1.19, 1.5.1.35 | NP_414846.1 or NP_415816.1 or NP_415903.4 or NP_415933.1 or NP_415961.1 or NP_416042.2 or NP_417147.1 or NP_418045.4 | -

Genes: NP_414728.1, NP_415220.1, NP_417440.4, NP_418541.2, NP_418555.1, NP_414846.1, NP_415816.1, NP_415903.4, NP_415933.1, NP_415961.1, NP_416042.2, NP_417147.1, NP_418045.4, NP_416262.1, NP_417544.5, NP_415818.1, NP_417148.1, NP_417818.1, NP_416260.1